A KEGG organism pathway
Organism: Chryseobacterium sp. (Prokaryotes > Bacteria > Bacteroidota > Chryseobacterium)
Projected from a reference pathway through KEGG orthologs, so not all of it need apply to this organism.

## Reactions
2-Oxo-3-hydroxy-4-phosphobutanoate <=> O-Phospho-4-hydroxy-L-threonine. O-Phospho-4-hydroxy-L-threonine + 2-Oxoglutarate <=> 2-Oxo-3-hydroxy-4-phosphobutanoate + L-Glutamate (R05085, EC 2.6.1.52). Catalysed by phosphoserine aminotransferase: serC (F7R58_06515).
3-Amino-2-oxopropyl phosphate => Pyridoxine phosphate. 3-Amino-2-oxopropyl phosphate + 1-Deoxy-D-xylulose 5-phosphate <=> Pyridoxine phosphate + Orthophosphate + 2 H2O (R05838, EC 2.6.99.2). Catalysed by pyridoxine 5-phosphate synthase: F7R58_04160.
Pyridoxine phosphate => Pyridoxal phosphate. Pyridoxine phosphate + Oxygen <=> Hydrogen peroxide + Pyridoxal phosphate (R00278, EC 1.4.3.5). Catalysed by pyridoxamine 5'-phosphate oxidase: pdxH (F7R58_09600).
Pyridoxine <=> Pyridoxal. Pyridoxine + Oxygen <=> Pyridoxal + Hydrogen peroxide (R01711, EC 1.4.3.5). Catalysed by pyridoxamine 5'-phosphate oxidase: pdxH.
Pyridoxamine phosphate => Pyridoxal phosphate. Pyridoxamine phosphate + H2O + Oxygen <=> Pyridoxal phosphate + Ammonia + Hydrogen peroxide (R00277, EC 1.4.3.5). Catalysed by pyridoxamine 5'-phosphate oxidase: pdxH.
Pyridoxamine <=> Pyridoxal. Pyridoxamine + H2O + Oxygen <=> Pyridoxal + Ammonia + Hydrogen peroxide (R01710, EC 1.4.3.5). Catalysed by pyridoxamine 5'-phosphate oxidase: pdxH.

## Compounds on the reference map, across all species
Pyridoxal phosphate; L-Glutamine; D-Ribose 5-phosphate; D-Glyceraldehyde 3-phosphate; Succinate semialdehyde; Pyridoxal; Glycolaldehyde; D-Erythrose 4-phosphate; Pyridoxine; Pyridoxamine; Pyridoxine phosphate; Pyridoxamine phosphate; 4-Pyridoxate; 4-Pyridoxolactone; 2-(Acetamidomethylene)succinate; 3-Hydroxy-2-methylpyridine-5-carboxylate; 4-Phospho-D-erythronate; 2-(Hydroxymethyl)-4-oxobutanoate; 3-Hydroxy-2-methylpyridine-4,5-dicarboxylate; 2-(Hydroxymethyl)-3-(acetamidomethylene)succinate; 3-Hydroxy-4-hydroxymethyl-2-methylpyridine-5-carboxylate; 2-Methyl-3-hydroxy-5-formylpyridine-4-carboxylate; Isopyridoxal; 5-Pyridoxolactone; 2-Oxo-3-hydroxy-4-phosphobutanoate; O-Phospho-4-hydroxy-L-threonine; 4-Hydroxy-L-threonine; 2-Amino-3-oxo-4-phosphonooxybutyrate; 3-Amino-2-oxopropyl phosphate

The pathway described above: Vitamin B6 metabolism - Chryseobacterium sp.
KEGG pathway chra00750
Class: Metabolism > Metabolism of cofactors and vitamins

## Related pathways
Glycolysis / Gluconeogenesis; Pentose phosphate pathway; Glyoxylate and dicarboxylate metabolism; Butanoate metabolism; Thiamine metabolism
